A KEGG organism pathway
Organism: Bacillus sp. LM 4-2 (Prokaryotes > Bacteria > Bacilli > Bacillus)
The steps and any description are KEGG's general ones. This genome's genes are matched to them by orthology.

[Genes]
BsLM_1717: flagellar hook-basal body protein FliE [K02408]
BsLM_1718: flagellar MS-ring protein [K02409]
BsLM_1719: flagellar motor switch protein G [K02410]
BsLM_1720: flagellar assembly protein H [K02411]
BsLM_1721: flagellum-specific ATP synthase [K02412; EC 7.4.2.8]
BsLM_1722: flagellar biosynthesis chaperone [K02413]
BsLM_1724: flagellar hook-length control protein [K02414]
BsLM_1728: flagellar basal body-associated protein FliL [K02415]
BsLM_1729: flagellar motor switch protein FliM [K02416]
BsLM_1730: flagellar motor switch protein [K02417]
BsLM_1732: flagella biosynthesis protein FliZ [K02418]
BsLM_1733: flagellar biosynthesis protein FliP [K02419]
BsLM_1734: flagellar biosynthesis protein FliQ [K02420]
BsLM_1735: flagellar biosynthesis protein FliR [K02421]
BsLM_1737: flagellar biosynthesis protein FlhA [K02400]
BsLM_1736: flagellar biosynthesis protein FlhB [K02401]
BsLM_1715: flagellar basal body rod protein FlgB [K02387]
BsLM_1716: flagellar basal body rod protein FlgC [K02388]
BsLM_1725: flagellar basal body rod modification protein [K02389]
BsLM_1726: flagellar basal body rod protein FlgG [K02390]
BsLM_3662: Flagella basal body rod protein [K02391]
BsLM_3661: flagellar basal body rod protein FlgG [K02392]
BsLM_3550: flagellar hook-associated protein FlgK [K02396]
BsLM_3549: flagellar hook-associated protein FlgL [K02397]
BsLM_3523: flagellin [K02406]
BsLM_3545: flagellin [K02406]
BsLM_3543: flagellar capping protein [K02407]
BsLM_3542: flagellar protein FliS [K02422]
BsLM_3541: flagellar assembly protein FliT involved in control of flagella expression [K02423]
BsLM_1451: flagellar motor protein MotA [K02556]
BsLM_2959: flagellar motor protein MotP [K02556]
BsLM_1450: flagellar motor protein MotB [K02557]
BsLM_2958: flagellar motor protein MotS [K02557]
BsLM_3552: anti-sigma factor repressor of sigma(D)-dependent transcription [K02398]
BsLM_0351: hypothetical protein [K02424]
BsLM_0377: hypothetical protein [K02424]
BsLM_2478: RNA polymerase sigma factor RpoD [K03086]
BsLM_3425: RNA polymerase sigma-54 factor (sigma-L) [K03092]
BsLM_1745: RNA polymerase sigma factor SigD [K02405]

This pathway is Flagellar assembly - Bacillus sp. LM 4-2.
KEGG pathway balm02040
Class: Cellular Processes > Cell motility
